map00261 in an organism or community that the file does not name
Subsystem of Bacteria_sp_5 (MetabioinfomicsLab/Sanguineti_2025_code), a genome-scale metabolic model of an organism or community that the file does not name. It holds 4 reactions and 4 genes.

reaction | equation | compartment | EC | gene rule | PMID
L-Aspartate-4-semialdehyde:NADP+ oxidoreductase (phosphorylating) | Phosphate + NADP + L-Aspartate4-semialdehyde ⇌ H+ + NADPH + 4-Phospho-L-aspartate | cytosol | 1.2.1.11 | mca_mca_bin_89263_contig_118634_1313_3 | -
L-Aspartate-4-semialdehyde hydro-lyase (adding pyruvate and cyclizing) | Pyruvate + L-Aspartate4-semialdehyde → H2O + H+ + (2S,4S)-4-Hydroxy-2,3,4,5-tetrahydrodipicolinate | cytosol | 4.2.1.52, 4.3.3.7 | mca_mca_bin_89263_contig_162243_707_1606 or mca_mca_bin_89263_contig_22688_2354_1479 | -
2,3,4,5-Tetrahydrodipicolinate:NAD+ oxidoreductase | H+ + NADH + (2S,4S)-4-Hydroxy-2,3,4,5-tetrahydrodipicolinate → H2O + NAD + tetrahydrodipicolinate | cytosol | 1.3.1.26, 1.17.1.8 | mca_mca_bin_89263_contig_34588_1963_1070 | -
2,3,4,5-Tetrahydrodipicolinate:NADP+ oxidoreductase | H+ + NADPH + (2S,4S)-4-Hydroxy-2,3,4,5-tetrahydrodipicolinate → H2O + NADP + tetrahydrodipicolinate | cytosol | 1.3.1.26, 1.17.1.8 | mca_mca_bin_89263_contig_34588_1963_1070 | -